Reactions with no subsystem in Lactobacillus johnsonii (part 1 of 2)
Subsystem of Lactobacillus johnsonii strain UMNLJ95 (Tjmoutinho/Lactobacillus), a genome-scale metabolic model of Lactobacillus johnsonii. It holds 244 reactions and 178 genes.

reaction | equation | compartment | EC | gene rule | PMID
N-Acyl-L-aspartate amidohydrolase | H2O + N-Acyl-L-aspartate ⇌ L-Aspartate + Carboxylic acid | cytosol | 3.5.1.15 | 33959_._340_._peg_._252 | -
aminopeptidase | H2O + gly-asp-L ⇌ Glycine + L-Aspartate | cytosol | 3.4.13.18 | 33959_._340_._peg_._1749 or 33959_._340_._peg_._1303 | -
Gly-Phe aminopeptidase | H2O + Gly-Phe ⇌ Glycine + L-Phenylalanine | cytosol | 3.4.11.2 | 33959_._340_._peg_._1749 or 33959_._340_._peg_._1303 | -
aminopeptidase | H2O + L-alanylglycine ⇌ Glycine + L-Alanine | cytosol | 3.4.13.18 | 33959_._340_._peg_._1749 or 33959_._340_._peg_._1303 | -
Gly-Try aminopeptidase | H2O + Gly-Tyr ⇌ Glycine + L-Tyrosine | cytosol | 3.4.11.2 | 33959_._340_._peg_._1749 or 33959_._340_._peg_._1303 | -
aminopeptidase | H2O + Gly-Gln ⇌ Glycine + L-Glutamine | cytosol | 3.4.13.18 | 33959_._340_._peg_._1749 or 33959_._340_._peg_._1303 | -
Gly-Cys aminopeptidase | H2O + Gly-Cys ⇌ Glycine + L-Cysteine | cytosol | 3.4.11.2 | 33959_._340_._peg_._1749 or 33959_._340_._peg_._1303 | -
methionyl aminopeptidase | H2O + gly-glu-L ⇌ L-Glutamate + Glycine | cytosol | - | 33959_._340_._peg_._1749 or 33959_._340_._peg_._1303 | -
10-Formyltetrahydrofolate:L-glutamate ligase (ADP-forming) | ATP + L-Glutamate + 10-Formyltetrahydrofolate → ADP + Phosphate + H+ + 10-Formyl-THF-L-glutamate | cytosol | 6.3.2.12, 6.3.2.17 | 33959_._340_._peg_._986 and 33959_._340_._peg_._986 | -
methionyl aminopeptidase | H2O + ala-L-glu-L ⇌ L-Glutamate + L-Alanine | cytosol | - | 33959_._340_._peg_._1749 or 33959_._340_._peg_._1303 | -
4-Hydroxy-L-glutamate:2-oxoglutarate aminotransferase | 2-Oxoglutarate + 4-Hydroxy-L-glutamate ⇌ L-Glutamate + 4-Hydroxy-2-oxoglutarate | cytosol | 2.6.1.23 | 33959_._340_._peg_._1844 | -
ATP:L-glutamate 1-phosphotransferase | ATP + L-Glutamate + H+ ⇌ ADP + L-Glutamyl 1-phosphate | cytosol | 2.7.2.13 | 33959_._340_._peg_._727 | -
GramPositiveBiomass auto biomass | 41.2914 ATP + 0.00793966 NAD + 0.00793966 NADP + 0.00793966 CoA + 0.00793966 FAD + 0.00793966 Pyridoxal phosphate + 0.00793966 S-Adenosyl-L-methionine + 0.261005 L-Glutamate + 0.00793966 Heme + 0.00793966 Mn2+ + 0.409331 Glycine + 0.00793966 Zn2+ + 0.267561 L-Alanine + 0.0424026 GTP + 0.323695 L-Lysine + 0.148326 L-Aspartate + 0.00793966 GSH + 0.00793966 Sulfate + 0.193398 L-Arginine + 0.0261242 CTP + 0.261005 L-Glutamine + 0.216753 L-Serine + 0.00793966 TPP + 0.00793966 Cu2+ + 0.113498 L-Methionine + 0.0282247 UTP + 0.00793966 Ca2+ + 0.0544956 L-Tryptophan + 0.176189 L-Phenylalanine + 41.257 H+ + 0.11104 L-Tyrosine + 0.056954 L-Cysteine + 0.00793966 Tetrahydrofolate + 0.00793966 Cl- + 0.34746 L-Leucine + 0.0175968 dATP + 0.00793966 Putrescine + 0.0819482 L-Histidine + 0.161028 L-Proline + 0.148326 L-Asparagine + 0.00793966 Co2+ + 0.307716 L-Valine + 0.186842 L-Threonine + 0.00793966 Calomide + 0.00793966 10-Formyltetrahydrofolate + 0.00793966 K+ + 0.00793966 Riboflavin + 0.00928086 dGTP + 0.00793966 Mg + 0.00793966 Spermidine + 0.270429 L-Isoleucine + 0.00793966 5-Methyltetrahydrofolate + 0.00928086 dCTP + 0.0175968 TTP + 0.00793966 Siroheme + 0.00180606 Bactoprenyl diphosphate + 0.00793966 Fe2+ + 0.00793966 fe3 + 0.00180606 tcam + 0.00793966 ACP + 0.00793966 2-Demethylmenaquinone 8 + 0.00793966 Menaquinone 8 + 0.00858713 phosphatidylethanolamine dioctadecanoyl + 0.00858713 Phosphatidylglycerol dioctadecanoyl + 0.00793966 Ubiquinone-8 + 0.00180606 Peptidoglycan polymer (n subunits) + 0.00180606 glycerol teichoic acid (n=45), linked, unsubstituted + 0.00180606 glycerol teichoic acid (n=45), linked, D-ala substituted + 0.00180606 glycerol teichoic acid (n=45), linked, glucose substituted + 0.00858713 Diisoheptadecanoylphosphatidylethanolamine + 0.00858713 Dianteisoheptadecanoylphosphatidylethanolamine + 0.00858713 Diisoheptadecanoylphosphatidylglycerol + 0.00858713 Dianteisoheptadecanoylphosphatidylglycerol + 0.00180606 Stearoyllipoteichoic acid (n=24), linked, unsubstituted + 0.00180606 Isoheptadecanoyllipoteichoic acid (n=24), linked, unsubstituted + 0.00180606 Anteisoheptadecanoyllipoteichoic acid (n=24), linked, unsubstituted + 0.00180606 Stearoyllipoteichoic acid (n=24), linked, glucose substituted + 0.00180606 Isoheptadecanoyllipoteichoic acid (n=24), linked, glucose substituted + 0.00180606 Anteisoheptadecanoyllipoteichoic acid (n=24), linked, glucose substituted + 0.00180606 Stearoyllipoteichoic acid (n=24), linked, N-acetyl-D-glucosamine + 0.00180606 Isoheptadecanoyllipoteichoic acid (n=24), linked, N-acetyl-D-glucosamine + 0.00180606 Anteisoheptadecanoyllipoteichoic acid (n=24), linked, N-acetyl-D-glucosamine + 0.00180606 Stearoyllipoteichoic acid (n=24), linked, D-alanine substituted + 0.00180606 Isoheptadecanoyllipoteichoic acid (n=24), linked, D-alanine substituted + 0.00180606 Anteisoheptadecanoyllipoteichoic acid (n=24), linked, D-alanine substituted + 0.00858713 Stearoylcardiolipin (B. subtilis) + 0.00858713 Isoheptadecanoylcardiolipin (B. subtilis) + 0.00858713 Anteisoheptadecanoylcardiolipin (B. subtilis) + Protein biosynthesis + DNA replication + RNA transcription → 45.354 H2O + 41.257 ADP + 41.2491 Phosphate + 0.184902 PPi + 0.00793966 Dimethylbenzimidazole + 0.00793966 Cobinamide + Biomass + 0.00793966 apo-ACP + 0.00722423 Peptidoglycan polymer (n-1 subunits) | cytosol | - | - | -
Peptidoglycan subunit synthesis | Undecaprenyl-diphospho-N-acetylmuramoyl--N-acetylglucosamine-L-ala-D-glu-meso-2-6-diaminopimeloyl-D-ala-D-ala + Peptidoglycan polymer (n-1 subunits) ⇌ Bactoprenyl diphosphate + Peptidoglycan polymer (n subunits) | cytosol | - | 33959_._340_._peg_._1668 or 33959_._340_._peg_._548 or 33959_._340_._peg_._923 | -
Teichoic acid (glucose substituted) export | Prenol-45n teichoic acid-glucose substituted + Peptidoglycan polymer (n-1 subunits) → H+ + Undecaprenylphosphate + glycerol teichoic acid (n=45), linked, glucose substituted | cytosol | 3.6.3.40 | - | -
Teichoic acid (D-alanine substituted) export | Prenol-45n teichoic acid-alanine substituted + Peptidoglycan polymer (n-1 subunits) → H+ + Undecaprenylphosphate + glycerol teichoic acid (n=45), linked, D-ala substituted | cytosol | 3.6.3.40 | - | -
Teichoic acid (unsubstituted) export | Prenol-45n teichoic acid + Peptidoglycan polymer (n-1 subunits) → H+ + Undecaprenylphosphate + glycerol teichoic acid (n=45), linked, unsubstituted | cytosol | 3.6.3.40 | - | -
methionyl aminopeptidase | H2O + ala-L-Thr-L ⇌ L-Alanine + L-Threonine | cytosol | - | 33959_._340_._peg_._1749 or 33959_._340_._peg_._1303 | -
aminopeptidase | H2O + Ala-Gln ⇌ L-Alanine + L-Glutamine | cytosol | 3.4.13.18 | 33959_._340_._peg_._1749 or 33959_._340_._peg_._1303 | -
aminopeptidase | H2O + ala-L-asp-L ⇌ L-Alanine + L-Aspartate | cytosol | 3.4.13.18 | 33959_._340_._peg_._1749 or 33959_._340_._peg_._1303 | -
aminopeptidase | H2O + Ala-His ⇌ L-Alanine + L-Histidine | cytosol | 3.4.13.18 | 33959_._340_._peg_._1749 or 33959_._340_._peg_._1303 | -
methionyl aminopeptidase | H2O + H+ + met-L-ala-L ⇌ L-Alanine + L-Methionine | cytosol | - | 33959_._340_._peg_._1749 or 33959_._340_._peg_._1303 | -
aminopeptidase | H2O + Gly-Met ⇌ Glycine + L-Methionine | cytosol | 3.4.13.18 | 33959_._340_._peg_._1749 or 33959_._340_._peg_._1303 | -
Gly-Leu aminopeptidase | H2O + Gly-Leu ⇌ Glycine + L-Leucine | cytosol | 3.4.11.2 | 33959_._340_._peg_._1749 or 33959_._340_._peg_._1303 | -
Glycodeoxycholate amidohydrolase | H2O + Glycodeoxycholate ⇌ Glycine + Deoxycholate | cytosol | 3.5.1.24 | 33959_._340_._peg_._837 | -
methionyl aminopeptidase | H2O + gly-asn-L ⇌ Glycine + L-Asparagine | cytosol | - | 33959_._340_._peg_._1749 or 33959_._340_._peg_._1303 | -
Taurodeoxycholate amidohydrolase | H2O + Taurodeoxycholate ⇌ Taurine + Deoxycholate | cytosol | 3.5.1.24 | 33959_._340_._peg_._837 | -
thiazole phosphate synthesis | ATP + L-Tyrosine + L-Cysteine + 1-deoxy-D-xylulose5-phosphate → H2O + CO2 + PPi + AMP + L-Alanine + 2 H+ + 4-Methyl-5--2-phosphoethyl-thiazole + 4-Hydroxy-benzylalcohol | cytosol | - | 33959_._340_._peg_._959 | -
O-Acylcarnitine acylhydrolase | H2O + O-Acylcarnitine ⇌ Carboxylic acid + H+ + Carnitine | cytosol | 3.1.1.28 | 33959_._340_._peg_._1891 | -
rxn07056 | H2O + Amide ⇌ NH3 + Carboxylic acid | cytosol | 3.5.1.1, 3.5.1.12, 3.5.1.19 | 33959_._340_._peg_._14 or 33959_._340_._peg_._301 or 33959_._340_._peg_._349 | -
isohexadecanoyl-lipoteichoic acid synthesis (n=24), linked, unsubstituted | 24 CDPglycerol + Diglucosyl-1,2 diisohexadecanoylglycerol ⇌ 24 CMP + 24 H+ + Isohexadecanoyllipoteichoic acid (n=24), linked, unsubstituted | cytosol | 2.7.8.12 | 33959_._340_._peg_._832 | -
isohexadecanoyl-lipoteichoic acid synthesis (n=24), unlinked, D-alanine substituted | 24 ATP + 24 D-Alanine + Isohexadecanoyllipoteichoic acid (n=24), linked, unsubstituted → 24 PPi + 24 AMP + 48 H+ + Isohexadecanoyllipoteichoic acid (n=24), linked, D-alanine substituted | cytosol | - | 33959_._340_._peg_._1944 | -
isohexadecanoyl-lipoteichoic acid synthesis (n=24), linked, glucose substituted | 24 UDP-glucose + Isohexadecanoyllipoteichoic acid (n=24), linked, unsubstituted ⇌ 24 UDP + Isohexadecanoyllipoteichoic acid (n=24), linked, glucose substituted | cytosol | 2.4.1.52 | 33959_._340_._peg_._826 | -
DNA replication | → DNA replication | cytosol | - | (33959_._340_._peg_._1802 or 33959_._340_._peg_._588) and 33959_._340_._peg_._1290 and 33959_._340_._peg_._1388 and 33959_._340_._peg_._1390 and 33959_._340_._peg_._1391 and 33959_._340_._peg_._1394 and 33959_._340_._peg_._1395 and 33959_._340_._peg_._1501 and 33959_._340_._peg_._1586 and 33959_._340_._peg_._1625 and 33959_._340_._peg_._1626 and 33959_._340_._peg_._1642 and 33959_._340_._peg_._1808 and 33959_._340_._peg_._1809 and 33959_._340_._peg_._1816 and 33959_._340_._peg_._491 and 33959_._340_._peg_._497 and 33959_._340_._peg_._52 and 33959_._340_._peg_._838 | -
ATP:D-ribose-5-phosphate 1-phosphotransferase | ATP + H+ + ribose-5-phosphate ⇌ ADP + Ribose 1,5-bisphosphate | cytosol | 2.7.1.18 | 33959_._340_._peg_._1019 | -
isohexadecanoyl-phosphatidate cytidylyltransferase | CTP + 1,2-diisohexadecanoyl-sn-glycerol 3-phosphate ⇌ PPi + H+ + CDP-1,2-diisohexadecanoylglycerol | cytosol | 2.7.7.41 | 33959_._340_._peg_._154 | -
isohexadecanoyl-CDPdiacylglycerol:sn-glycerol-3-phosphate 3-phosphatidyltransferase | Glycerol-3-phosphate + CDP-1,2-diisohexadecanoylglycerol ⇌ CMP + Diisohexadecanoylphosphatidylglycerophosphate | cytosol | 2.7.8.5 | 33959_._340_._peg_._1881 | -
rxn03463 | CMP-N-acetylneuraminate + GT1a ⇌ CMP + H+ + GQ1 | cytosol | 2.4.99.8 | 33959_._340_._peg_._1296 | -
Acylneuraminyl hydrolase | Neu5Ac + GT1b ⇌ H2O + GQ1 | cytosol | 3.2.1.18 | 33959_._340_._peg_._1070 | -
Lactose galactohydrolase | H2O + LACT ⇌ D-Glucose + Galactose | cytosol | 3.2.1.108, 3.2.1.23 | 33959_._340_._peg_._1864 or (33959_._340_._peg_._1528 or 33959_._340_._peg_._1554) or 33959_._340_._peg_._1865 or (33959_._340_._peg_._1528 or 33959_._340_._peg_._1554) | -
Maltodextrin glucosidase (maltopentaose) | H2O + Maltopentaose ⇌ D-Glucose + Maltotetraose | cytosol | - | 33959_._340_._peg_._1053 | -
Maltodextrin glucosidase (maltohexaose) | H2O + Maltohexaose ⇌ D-Glucose + Maltopentaose | cytosol | - | 33959_._340_._peg_._1053 | -
Maltodextrin glucosidase (maltotetraose) | H2O + Maltotetraose ⇌ D-Glucose + Amylotriose | cytosol | - | 33959_._340_._peg_._1053 | -
D-glucose aldose-ketose-isomerase | D-Glucose ⇌ D-Fructose | cytosol | 5.3.1.5 | 33959_._340_._peg_._1024 | -
ATP:D-fructose 6-phosphotransferase | ATP + D-Fructose ⇌ ADP + H+ + D-fructose-6-phosphate | cytosol | 2.7.1.1, 2.7.1.4 | 33959_._340_._peg_._1382 | -
ITP:D-fructose-6-phosphate 1-phosphotransferase | ITP + D-fructose-6-phosphate ⇌ H+ + IDP + D-fructose-1,6-bisphosphate | cytosol | 2.7.1.11 | 33959_._340_._peg_._23 or 33959_._340_._peg_._24 | -
UTP:D-fructose-6-phosphate 1-phosphotransferase | UTP + D-fructose-6-phosphate ⇌ UDP + H+ + D-fructose-1,6-bisphosphate | cytosol | 2.7.1.11 | 33959_._340_._peg_._23 or 33959_._340_._peg_._24 | -
ADP:D-fructose-6-phosphate 1-phosphotransferase | ADP + D-fructose-6-phosphate ⇌ AMP + 2 H+ + D-fructose-1,6-bisphosphate | cytosol | 2.7.1.146 | 33959_._340_._peg_._1637 | -
CTP:D-fructose-6-phosphate 1-phosphotransferase | CTP + D-fructose-6-phosphate ⇌ H+ + CDP + D-fructose-1,6-bisphosphate | cytosol | 2.7.1.11 | 33959_._340_._peg_._23 or 33959_._340_._peg_._24 | -
D-mannose-6-phosphate aldose-ketose-isomerase | D-mannose-6-phosphate ⇌ D-fructose-6-phosphate | cytosol | 5.3.1.8 | 33959_._340_._peg_._1842 | -
D-glucose-6-phosphate aldose-ketose-isomerase | D-glucose-6-phosphate ⇌ D-fructose-6-phosphate | cytosol | 5.3.1.9 | 33959_._340_._peg_._1024 | -
Maltodextrin glucosidase (maltoheptaose) | H2O + Maltoheptaose ⇌ D-Glucose + Maltohexaose | cytosol | - | 33959_._340_._peg_._1053 | -
beta-glucosidase (methyl-alpha-D-glucoside) | H2O + alpha-Methyl-D-glucoside ⇌ D-Glucose + Methanol | cytosol | 3.2.1.21 | 33959_._340_._peg_._1070 | -
beta-glucosidase | H2O + beta-Methylglucoside ⇌ D-Glucose + Methanol | cytosol | 3.2.1.21 | 33959_._340_._peg_._1070 | -
Gal-beta1->3GalNAc-beta1->4Gal-beta1->4Glc-beta1->1'Cer galactohydrolase | H2O + GA1 ⇌ Galactose + GA2 | cytosol | 3.2.1.23 | 33959_._340_._peg_._1528 or 33959_._340_._peg_._1554 | -
rxn06752 | H2O + GM2 ⇌ Neu5Ac + GA2 | cytosol | 3.2.1.18 | 33959_._340_._peg_._1070 | -
rxn06394 | Neu5Ac + LacCer ⇌ H2O + GM3 | cytosol | 3.2.1.18 | 33959_._340_._peg_._1070 | -
rxn03467 | H2O + GT1b ⇌ Neu5Ac + GD1b | cytosol | 3.2.1.18 | 33959_._340_._peg_._1070 | -
rxn06760 | Neu5Ac + GM1 ⇌ H2O + GD1a | cytosol | 3.2.1.18 | 33959_._340_._peg_._1070 | -
rxn03185 | CMP-N-acetylneuraminate + GD1a ⇌ CMP + H+ + GT1b | cytosol | 2.4.99.8 | 33959_._340_._peg_._1296 | -
rxn06759 | CMP-N-acetylneuraminate + GM1 ⇌ CMP + H+ + GD1b | cytosol | 2.4.99.8 | 33959_._340_._peg_._1296 | -
ATP:nucleoside-phosphate phosphotransferase | ATP + Nucleoside phosphate ⇌ ADP + NDP | cytosol | 2.7.4.4 | 33959_._340_._peg_._1292 | -
CDP-diacylglycerol synthetase (n-C14:1) | CTP + 1,2-ditetradec-7-enoyl-sn-glycerol 3-phosphate ⇌ PPi + H+ + CDP-1,2-ditetradec-7-enoylglycerol | cytosol | 2.7.7.41 | 33959_._340_._peg_._154 | -
Phosphatidylglycerol synthase (n-C14:1) | Glycerol-3-phosphate + CDP-1,2-ditetradec-7-enoylglycerol ⇌ CMP + Phosphatidylglycerophosphate ditetradec-7-enoyl | cytosol | 2.7.8.5 | 33959_._340_._peg_._1881 | -
Glycerophosphodiester phosphodiesterase (Glycerophosphoglycerol) | H2O + Glycerophosphoglycerol ⇌ H+ + Glycerol-3-phosphate + Glycerol | cytosol | 3.1.4.46 | 33959_._340_._peg_._550 or 33959_._340_._peg_._645 | -
isopentadecanoyl-CDPdiacylglycerol:sn-glycerol-3-phosphate 3-phosphatidyltransferase | Glycerol-3-phosphate + CDP-1,2-diisopentadecanoylglycerol ⇌ CMP + Diisopentadecanoylphosphatidylglycerophosphate | cytosol | 2.7.8.5 | 33959_._340_._peg_._1881 | -
anteisopentadecanoyl-CDPdiacylglycerol:sn-glycerol-3-phosphate 3-phosphatidyltransferase | Glycerol-3-phosphate + CDP-1,2-dianteisopentadecanoylglycerol ⇌ CMP + Dianteisopentadecanoylphosphatidylglycerophosphate | cytosol | 2.7.8.5 | 33959_._340_._peg_._1881 | -
Phosphatidylglycerol synthase (n-C16:0) | Glycerol-3-phosphate + CDP-1,2-dihexadecanoylglycerol ⇌ CMP + Phosphatidylglycerophosphate dihexadecanoyl | cytosol | 2.7.8.5 | 33959_._340_._peg_._1881 | -
Phosphatidylglycerol synthase (n-C18:1) | Glycerol-3-phosphate + CDP-1,2-dioctadec-11-enoylglycerol ⇌ CMP + Phosphatidylglycerophosphate dioctadec-11-enoyl | cytosol | 2.7.8.5 | 33959_._340_._peg_._1881 | -
Phosphatidylglycerol synthase (n-C18:0) | Glycerol-3-phosphate + CDP-1,2-dioctadecanoylglycerol ⇌ CMP + Phosphatidylglycerophosphate dioctadecanoyl | cytosol | 2.7.8.5 | 33959_._340_._peg_._1881 | -
anteisoheptadecanoyl-CDPdiacylglycerol:sn-glycerol-3-phosphate 3-phosphatidyltransferase | Glycerol-3-phosphate + CDP-1,2-dianteisoheptadecanoylglycerol ⇌ CMP + Dianteisoheptadecanoylphosphatidylglycerophosphate | cytosol | 2.7.8.5 | 33959_._340_._peg_._1881 | -
anteisoheptadecanoyl-Phosphatidylglycerophosphate phosphohydrolase | H2O + Dianteisoheptadecanoylphosphatidylglycerophosphate → Phosphate + H+ + Dianteisoheptadecanoylphosphatidylglycerol | cytosol | 3.1.3.27 | - | -
anteisoheptadecanoyl-cardiolipin synthase | 2 Dianteisoheptadecanoylphosphatidylglycerol → Glycerol + Anteisoheptadecanoylcardiolipin (B. subtilis) | cytosol | - | - | -
Phosphatidylglycerol synthase (n-C14:0) | Glycerol-3-phosphate + CDP-1,2-ditetradecanoylglycerol ⇌ CMP + Phosphatidylglycerophosphate ditetradecanoyl | cytosol | 2.7.8.5 | 33959_._340_._peg_._1881 | -
isoheptadecanoyl-CDPdiacylglycerol:sn-glycerol-3-phosphate 3-phosphatidyltransferase | Glycerol-3-phosphate + CDP-1,2-diisoheptadecanoylglycerol ⇌ CMP + Diisoheptadecanoylphosphatidylglycerophosphate | cytosol | 2.7.8.5 | 33959_._340_._peg_._1881 | -
isoheptadecanoyl-Phosphatidylglycerophosphate phosphohydrolase | H2O + Diisoheptadecanoylphosphatidylglycerophosphate → Phosphate + H+ + Diisoheptadecanoylphosphatidylglycerol | cytosol | 3.1.3.27 | - | -
isoheptadecanoyl-cardiolipin synthase | 2 Diisoheptadecanoylphosphatidylglycerol → Glycerol + Isoheptadecanoylcardiolipin (B. subtilis) | cytosol | - | - | -
isotetradecanoyl-CDPdiacylglycerol:sn-glycerol-3-phosphate 3-phosphatidyltransferase | Glycerol-3-phosphate + CDP-1,2-diisotetradecanoylglycerol ⇌ CMP + Diisotetradecanoylphosphatidylglycerophosphate | cytosol | 2.7.8.5 | 33959_._340_._peg_._1881 | -
Phosphatidylglycerol synthase (n-C12:0) | Glycerol-3-phosphate + CDP-1,2-didodecanoylglycerol ⇌ CMP + Phosphatidylglycerophosphate didodecanoyl | cytosol | 2.7.8.5 | 33959_._340_._peg_._1881 | -
Phosphatidylglycerol synthase (n-C16:1) | Glycerol-3-phosphate + CDP-1,2-dihexadec-9-enoylglycerol ⇌ CMP + Phosphatidylglycerophosphate dihexadec-9-enoyl | cytosol | 2.7.8.5 | 33959_._340_._peg_._1881 | -
isoheptadecanoyl-glycerol-3-phosphate O-acyltransferase | Glycerol-3-phosphate + fa11coa → CoA + 1-isoheptadecanoyl-sn-glycerol 3-phosphate | cytosol | 2.3.1.15 | - | -
isoheptadecanoyl-1-acylglycerol-3-phosphate O-acyltransferase | fa11coa + 1-isoheptadecanoyl-sn-glycerol 3-phosphate → CoA + H+ + 1,2-diisoheptadecanoyl-sn-glycerol 3-phosphate | cytosol | 2.3.1.51 | - | -
isoheptadecanoyl-phosphatidate cytidylyltransferase | CTP + 1,2-diisoheptadecanoyl-sn-glycerol 3-phosphate ⇌ PPi + H+ + CDP-1,2-diisoheptadecanoylglycerol | cytosol | 2.7.7.41 | 33959_._340_._peg_._154 | -
isoheptadecanoyl-CDPdiacylglycerol-serine O-phosphatidyltransferase | L-Serine + CDP-1,2-diisoheptadecanoylglycerol → CMP + 2 H+ + Diisoheptadecanoylphosphatidylserine | cytosol | 2.7.8.8 | - | -
isoheptadecanoyl-phosphatidylserine decarboxylase | 2 H+ + Diisoheptadecanoylphosphatidylserine → CO2 + Diisoheptadecanoylphosphatidylethanolamine | cytosol | 4.1.1.65 | - | -
isoheptadecanoyl-Diacylglycerol kinase | ADP + 1,2-diisoheptadecanoyl-sn-glycerol 3-phosphate → ATP + 1,2-Diisoheptadecanoyl-sn-glycerol | cytosol | 2.7.1.107 | - | -
isoheptadecanoyl-UDP-glucosyltransferase (monoglucosyl) | UDP-glucose + 1,2-Diisoheptadecanoyl-sn-glycerol → UDP + Monoglucosyl-1,2 diisoheptadecanoylglycerol | cytosol | - | - | -
isoheptadecanoyl-UDP-glucosyltransferase (diglucosyl) | UDP-glucose + Monoglucosyl-1,2 diisoheptadecanoylglycerol → UDP + Diglucosyl-1,2 diisoheptadecanoylglycerol | cytosol | - | - | -
isoheptadecanoyl-lipoteichoic acid synthesis (n=24), linked, unsubstituted | 24 CDPglycerol + Diglucosyl-1,2 diisoheptadecanoylglycerol ⇌ 24 CMP + 24 H+ + Isoheptadecanoyllipoteichoic acid (n=24), linked, unsubstituted | cytosol | 2.7.8.12 | 33959_._340_._peg_._832 | -
isoheptadecanoyl-lipoteichoic acid synthesis (n=24), linked, glucose substituted | 24 UDP-glucose + Isoheptadecanoyllipoteichoic acid (n=24), linked, unsubstituted ⇌ 24 UDP + Isoheptadecanoyllipoteichoic acid (n=24), linked, glucose substituted | cytosol | 2.4.1.52 | 33959_._340_._peg_._826 | -
isoheptadecanoyl-lipoteichoic acid synthesis (n=24), unlinked, D-alanine substituted | 24 ATP + 24 D-Alanine + Isoheptadecanoyllipoteichoic acid (n=24), linked, unsubstituted → 24 PPi + 24 AMP + 48 H+ + Isoheptadecanoyllipoteichoic acid (n=24), linked, D-alanine substituted | cytosol | - | 33959_._340_._peg_._1944 | -
isoheptadecanoyl-lipoteichoic acid synthesis (n=24), linked, N-acetylglucosamine substituted | 24 UDP-N-acetylglucosamine + Isoheptadecanoyllipoteichoic acid (n=24), linked, unsubstituted → 24 UDP + Isoheptadecanoyllipoteichoic acid (n=24), linked, N-acetyl-D-glucosamine | cytosol | 2.7.8.- | - | -
anteisoheptadecanoyl-glycerol-3-phosphate O-acyltransferase | Glycerol-3-phosphate + fa12coa → CoA + 1-anteisoheptadecanoyl-sn-glycerol 3-phosphate | cytosol | 2.3.1.15 | - | -
anteisoheptadecanoyl-1-acylglycerol-3-phosphate O-acyltransferase | fa12coa + 1-anteisoheptadecanoyl-sn-glycerol 3-phosphate → CoA + H+ + 1,2-dianteisoheptadecanoyl-sn-glycerol 3-phosphate | cytosol | 2.3.1.51 | - | -
anteisoheptadecanoyl-phosphatidate cytidylyltransferase | CTP + 1,2-dianteisoheptadecanoyl-sn-glycerol 3-phosphate ⇌ PPi + H+ + CDP-1,2-dianteisoheptadecanoylglycerol | cytosol | 2.7.7.41 | 33959_._340_._peg_._154 | -
anteisoheptadecanoyl-CDPdiacylglycerol-serine O-phosphatidyltransferase | L-Serine + CDP-1,2-dianteisoheptadecanoylglycerol → CMP + 2 H+ + Dianteisoheptadecanoylphosphatidylserine | cytosol | 2.7.8.8 | - | -
anteisoheptadecanoyl-phosphatidylserine decarboxylase | 2 H+ + Dianteisoheptadecanoylphosphatidylserine → CO2 + Dianteisoheptadecanoylphosphatidylethanolamine | cytosol | 4.1.1.65 | - | -
anteisoheptadecanoyl-Diacylglycerol kinase | ADP + 1,2-dianteisoheptadecanoyl-sn-glycerol 3-phosphate → ATP + 1,2-Dianteisoheptadecanoyl-sn-glycerol | cytosol | 2.7.1.107 | - | -
anteisoheptadecanoyl-UDP-glucosyltransferase (monoglucosyl) | UDP-glucose + 1,2-Dianteisoheptadecanoyl-sn-glycerol → UDP + Monoglucosyl-1,2 dianteisoheptadecanoylglycerol | cytosol | - | - | -
anteisoheptadecanoyl-UDP-glucosyltransferase (diglucosyl) | UDP-glucose + Monoglucosyl-1,2 dianteisoheptadecanoylglycerol → UDP + Diglucosyl-1,2 dianteisoheptadecanoylglycerol | cytosol | - | - | -
anteisoheptadecanoyl-lipoteichoic acid synthesis (n=24), linked, unsubstituted | 24 CDPglycerol + Diglucosyl-1,2 dianteisoheptadecanoylglycerol ⇌ 24 CMP + 24 H+ + Anteisoheptadecanoyllipoteichoic acid (n=24), linked, unsubstituted | cytosol | 2.7.8.12 | 33959_._340_._peg_._832 | -
anteisoheptadecanoyl-lipoteichoic acid synthesis (n=24), linked, glucose substituted | 24 UDP-glucose + Anteisoheptadecanoyllipoteichoic acid (n=24), linked, unsubstituted ⇌ 24 UDP + Anteisoheptadecanoyllipoteichoic acid (n=24), linked, glucose substituted | cytosol | 2.4.1.52 | 33959_._340_._peg_._826 | -
anteisoheptadecanoyl-lipoteichoic acid synthesis (n=24), unlinked, D-alanine substituted | 24 ATP + 24 D-Alanine + Anteisoheptadecanoyllipoteichoic acid (n=24), linked, unsubstituted → 24 PPi + 24 AMP + 48 H+ + Anteisoheptadecanoyllipoteichoic acid (n=24), linked, D-alanine substituted | cytosol | - | 33959_._340_._peg_._1944 | -
anteisoheptadecanoyl-lipoteichoic acid synthesis (n=24), linked, N-acetylglucosamine substituted | 24 UDP-N-acetylglucosamine + Anteisoheptadecanoyllipoteichoic acid (n=24), linked, unsubstituted → 24 UDP + Anteisoheptadecanoyllipoteichoic acid (n=24), linked, N-acetyl-D-glucosamine | cytosol | 2.7.8.- | - | -
Lysophospholipase L2 (2-acylglycerophosphotidate, n-C18:0) | 2 H+ + Glycerol-3-phosphate + ocdca → H2O + 2-octadecanoyl-sn-glycerol 3-phosphate | cytosol | 3.1.1.5 | - | -
Phospholipase A1 (phosphatidate, n-C18:0) (periplasm) | H+ + ocdca + 2-octadecanoyl-sn-glycerol 3-phosphate → H2O + 1,2-dioctadecanoyl-sn-glycerol 3-phosphate | cytosol | 3.1.1.32 | - | -
CDP-diacylglycerol synthetase (n-C18:0) | CTP + 1,2-dioctadecanoyl-sn-glycerol 3-phosphate ⇌ PPi + H+ + CDP-1,2-dioctadecanoylglycerol | cytosol | 2.7.7.41 | 33959_._340_._peg_._154 | -
diacylglycerol kinase (n-C18:0) | ADP + 1,2-dioctadecanoyl-sn-glycerol 3-phosphate → ATP + 1,2-Diacyl-sn-glycerol dioctadecanoyl | cytosol | 2.7.1.107 | - | -
stearoyl-UDP-glucosyltransferase (monoglucosyl) | UDP-glucose + 1,2-Diacyl-sn-glycerol dioctadecanoyl → UDP + Monoglucosyl-1,2 distearoylglycerol | cytosol | - | - | -
stearoyl-UDP-glucosyltransferase (diglucosyl) | UDP-glucose + Monoglucosyl-1,2 distearoylglycerol → UDP + Diglucosyl-1,2 distearoylglycerol | cytosol | - | - | -
stearoyl-lipoteichoic acid synthesis (n=24), linked, unsubstituted | 24 CDPglycerol + Diglucosyl-1,2 distearoylglycerol ⇌ 24 CMP + 24 H+ + Stearoyllipoteichoic acid (n=24), linked, unsubstituted | cytosol | 2.7.8.12 | 33959_._340_._peg_._832 | -
stearoyl-lipoteichoic acid synthesis (n=24), linked, glucose substituted | 24 UDP-glucose + Stearoyllipoteichoic acid (n=24), linked, unsubstituted ⇌ 24 UDP + Stearoyllipoteichoic acid (n=24), linked, glucose substituted | cytosol | 2.4.1.52 | 33959_._340_._peg_._826 | -
stearoyl-lipoteichoic acid synthesis (n=24), unlinked, D-alanine substituted | 24 ATP + 24 D-Alanine + Stearoyllipoteichoic acid (n=24), linked, unsubstituted → 24 PPi + 24 AMP + 48 H+ + Stearoyllipoteichoic acid (n=24), linked, D-alanine substituted | cytosol | - | 33959_._340_._peg_._1944 | -
stearoyl-lipoteichoic acid synthesis (n=24), linked, N-acetylglucosamine substituted | 24 UDP-N-acetylglucosamine + Stearoyllipoteichoic acid (n=24), linked, unsubstituted → 24 UDP + Stearoyllipoteichoic acid (n=24), linked, N-acetyl-D-glucosamine | cytosol | 2.7.8.- | - | -
NADH dehydrogenase (menaquinone-8 & 0 protons) | NADH + H+ + Menaquinone 8 → NAD + Menaquinol 8 | cytosol | 1.6.5.3 | 33959_._340_._peg_._246 | -
quinone reductase | NADH + H+ + 2-Demethylmenaquinone 8 ⇌ NAD + 2-Demethylmenaquinol 8 | cytosol | 1.6.5.2, 1.6.5.3 | 33959_._340_._peg_._246 | -
ATP:sedoheptulose 1-phosphotransferase | ATP + Volemulose ⇌ ADP + Sedoheptulose 1-phosphate | cytosol | 2.7.1.3 | 33959_._340_._peg_._674 | -
reduced-riboflavin:NAD+ oxidoreductase | NADH + 2 H+ + Riboflavin ⇌ NAD + Reduced riboflavin | cytosol | 1.5.1.30, 1.5.1.41 | 33959_._340_._peg_._1299 or 33959_._340_._peg_._897 | -
2-Acetolactate carboxy-lyase | H+ + ALCTT → CO2 + ACTN | cytosol | 4.1.1.5 | 33959_._340_._peg_._1485 | -
NAD kinase (dTTP) | NAD + TTP ⇌ NADP + H+ + dTDP | cytosol | 2.7.1.23 | 33959_._340_._peg_._1220 | -
methionyl aminopeptidase | H2O + gly-pro-L → Glycine + L-Proline | cytosol | - | 33959_._340_._peg_._1749 or 33959_._340_._peg_._1303 | -